A KEGG organism pathway
Organism: Mycoplasmoides genitalium M6282 (Prokaryotes > Bacteria > Mycoplasmatota > Mycoplasmoides)
The steps and any description are KEGG's general ones. This genome's genes are matched to them by orthology.

Reactions:
  Cys-Gly => Glycine + L-Cysteine. Cys-Gly + H2O <=> L-Cysteine + Glycine (R00899, EC 3.4.11.1). Catalysed by leucyl aminopeptidase: CM3_02465.
  R-S-Cysteinylglycine => S-Substituted L-cysteine + Glycine. R-S-Cysteinylglycine + H2O <=> S-Substituted L-cysteine + Glycine (R04951, EC 3.4.11.1). Catalysed by leucyl aminopeptidase: CM3_02465.

The pathway described above: Glutathione metabolism - Mycoplasmoides genitalium M6282
KEGG pathway mgq00480
Class: Metabolism > Metabolism of other amino acids
